Pathway: Metabolic pathways - Pseudomonas marincola (part 8 of 8)
KEGG pathway pmao01100
Organism: Pseudomonas marincola (Prokaryotes > Bacteria > other Gammaproteobacteria > Pseudomonas)
Projected from a reference pathway through KEGG orthologs, so not all of it need apply to this organism.
Only part of this genome's gene assignments is listed here.

Further reactions
1-Aminocyclopropane-1-carboxylate <=> 2-Oxobutanoate. 1-Aminocyclopropane-1-carboxylate + H2O <=> 2-Oxobutanoate + Ammonia (R00997, EC 3.5.99.7). Catalysed by 1-aminocyclopropane-1-carboxylate deaminase: PMYSY11_2908.
Ethanolamine <=> Acetaldehyde. Ethanolamine <=> Acetaldehyde + Ammonia (R00749, EC 4.3.1.7). Catalysed by ethanolamine ammonia-lyase large subunit: eutB (PMYSY11_0178), eutB (PMYSY11_2053); ethanolamine ammonia-lyase small subunit: eutC (PMYSY11_0177), eutC (PMYSY11_2052).
CDP-diacylglycerol <=> Phosphatidylglycerophosphate. CDP-diacylglycerol + sn-Glycerol 3-phosphate <=> CMP + Phosphatidylglycerophosphate (R01801, EC 2.7.8.5). Catalysed by CDP-diacylglycerol---glycerol-3-phosphate 3-phosphatidyltransferase: pgsA (PMYSY11_2344).
Phosphatidylglycerophosphate <=> Phosphatidylglycerol. Phosphatidylglycerophosphate + H2O <=> Phosphatidylglycerol + Orthophosphate (R02029, EC 3.1.3.27). Catalysed by phosphatidylglycerophosphatase A: pgpA (PMYSY11_0766).
Cardiolipin <=> Phosphatidylglycerol. 2 Phosphatidylglycerol <=> Cardiolipin + Glycerol (R07390, EC 2.7.8.-). Catalysed by cardiolipin synthase A/B: PMYSY11_1188.
D-Glucose 6-phosphate <=> D-Glucose. ATP + D-Glucose <=> ADP + D-Glucose 6-phosphate (R00299, EC 2.7.1.2). Catalysed by glucokinase: glk.
D-Glucose 6-phosphate <=> D-Fructose 6-phosphate (R00771, EC 5.3.1.9). Catalysed by glucose-6-phosphate isomerase: pgi.
D-Ornithine <=> Putrescine. D-Ornithine <=> Putrescine + CO2 (R12304, EC 4.1.1.116). Catalysed by D-ornithine/D-lysine decarboxylase: PMYSY11_3569.
Glutathione <=> Cys-Gly. Glutathione + H2O <=> Cys-Gly + L-Glutamate (R00494, EC 3.4.19.13). Catalysed by gamma-glutamyltranspeptidase / glutathione hydrolase: PMYSY11_0294.
Cys-Gly <=> Glycine + L-Cysteine. Cys-Gly + H2O <=> L-Cysteine + Glycine (R00899, EC 3.4.11.1, 3.4.11.2). Catalysed by leucyl aminopeptidase: pepA (PMYSY11_0990); aminopeptidase N: PMYSY11_0140, pepN (PMYSY11_2900).
Glutathione <=> (5-L-Glutamyl)-L-amino acid. Glutathione + L-Amino acid <=> Cys-Gly + (5-L-Glutamyl)-L-amino acid (R01262, EC 2.3.2.2). Catalysed by gamma-glutamyltranspeptidase / glutathione hydrolase: PMYSY11_0294.
Glutathione <=> R-S-Glutathione. RX + Glutathione <=> Halide + R-S-Glutathione (R03522, EC 2.5.1.18). Catalysed by glutathione S-transferase: PMYSY11_1129, PMYSY11_2100, PMYSY11_2424, PMYSY11_4233.
R-S-Glutathione <=> R-S-Cysteinylglycine. R-S-Glutathione + H2O <=> R-S-Cysteinylglycine + L-Glutamate (R03916, EC 2.3.2.2). Catalysed by gamma-glutamyltranspeptidase / glutathione hydrolase: PMYSY11_0294.
R-S-Cysteinylglycine <=> S-Substituted L-cysteine. R-S-Cysteinylglycine + H2O <=> S-Substituted L-cysteine + Glycine (R04951, EC 3.4.11.1, 3.4.11.2). Catalysed by leucyl aminopeptidase: pepA; aminopeptidase N: PMYSY11_0140, pepN.
Glutathione disulfide <=> Glutathione. 2 Glutathione + NADP+ <=> Glutathione disulfide + NADPH + H+ (R00115, EC 1.8.1.7). Catalysed by glutathione reductase (NADPH): PMYSY11_1174, gor (PMYSY11_2228).
Glutathione disulfide <=> Glutathione. Hydrogen peroxide + 2 Glutathione <=> Glutathione disulfide + 2 H2O (R00274, EC 1.11.1.9). Catalysed by glutathione peroxidase: btuE (PMYSY11_0851), gpo (PMYSY11_2748), PMYSY11_2966.
Nitroalkane <=> Nitrite. Ethylnitronate + Oxygen + Reduced FMN <=> Acetaldehyde + Nitrite + FMN + H2O (R00025, EC 1.13.12.16). Catalysed by nitronate monooxygenase: PMYSY11_0673, pnoA (PMYSY11_4083).
Peptide <=> L-Proline. Peptide + H2O <=> L-Proline + Peptide (R00135, EC 3.4.11.5). Catalysed by proline iminopeptidase: pip (PMYSY11_4159).
4-Hydroxy-2-oxoglutarate <=> Glyoxylate. 4-Hydroxy-2-oxoglutarate <=> Pyruvate + Glyoxylate (R00470, EC 4.1.3.42). Catalysed by 2-dehydro-3-deoxyphosphogluconate aldolase / (4S)-4-hydroxy-2-oxoglutarate aldolase: eda.
L-Asparagine <=> L-Aspartate. L-Asparagine + H2O <=> L-Aspartate + Ammonia (R00485, EC 3.5.1.1). Catalysed by L-asparaginase: PMYSY11_4422.
L-Asparagine <=> L-Aspartate. ATP + L-Aspartate + L-Glutamine + H2O <=> AMP + Diphosphate + L-Asparagine + L-Glutamate (R00578, EC 6.3.5.4). Catalysed by asparagine synthase (glutamine-hydrolysing): PMYSY11_1885.
ITP <=> IMP. ITP + H2O <=> IMP + Diphosphate (R00720, EC 3.6.1.66). Catalysed by XTP/dITP diphosphohydrolase: rdgB; nucleoside triphosphate diphosphatase: mazG.
ITP <=> IDP. ATP + IDP <=> ADP + ITP (R00722, EC 2.7.4.6). Catalysed by nucleoside-diphosphate kinase: ndk.
Ethanol <=> Acetaldehyde. Ethanol + NADP+ <=> Acetaldehyde + NADPH + H+ (R00746, EC 1.1.1.2). Catalysed by alcohol/geraniol dehydrogenase (NADP+): ahr (PMYSY11_3504).
Ethanol <=> Acetaldehyde. Ethanol + NAD+ <=> Acetaldehyde + NADH + H+ (R00754, EC 1.1.1.1). Catalysed by S-(hydroxymethyl)glutathione dehydrogenase / alcohol dehydrogenase: frmA; alcohol dehydrogenase, propanol-preferring: adh.
ADP-ribose <=> D-Ribose 5-phosphate. ADP-ribose + H2O <=> AMP + D-Ribose 5-phosphate (R01054, EC 3.6.1.13, 3.6.1.-). Catalysed by ADP-ribose diphosphatase: nudF (PMYSY11_4049); ADP compounds hydrolase: nudE (PMYSY11_0330).
2-Oxosuccinamate <=> Oxaloacetate. 2-Oxosuccinamate + H2O <=> Oxaloacetate + Ammonia (R00348, EC 3.5.1.3). Catalysed by omega-amidase: yafV.
Acyl-[acyl-carrier protein] <=> trans-2,3-Dehydroacyl-[acyl-carrier protein]. Acyl-[acyl-carrier protein] + NADP+ <=> trans-2,3-Dehydroacyl-[acyl-carrier protein] + NADPH + H+ (R01404, EC 1.3.1.10). Catalysed by enoyl-[acyl-carrier protein] reductase I: fabI.
5-Methylcytosine <=> Thymine. 5-Methylcytosine + H2O <=> Thymine + Ammonia (R01411, EC 3.5.4.1). Catalysed by cytosine/creatinine deaminase: codA.
Cob(I)alamin <=> Cobamide coenzyme. ATP + Cob(I)alamin <=> Triphosphate + Cobamide coenzyme (R01492, EC 2.5.1.17). Catalysed by cob(I)alamin adenosyltransferase: cobO; cob(I)alamin adenosyltransferase: cobO.
2-Amino-2-deoxy-D-gluconate <=> 2-Dehydro-3-deoxy-D-gluconate. 2-Amino-2-deoxy-D-gluconate <=> 2-Dehydro-3-deoxy-D-gluconate + Ammonia (R01544, EC 4.3.1.9). Catalysed by glucosaminate ammonia-lyase: trxB (PMYSY11_0858).
Deoxycytidine <=> dCMP. dCMP + H2O <=> Deoxycytidine + Orthophosphate (R01664, EC 3.1.3.5). Catalysed by 5'-nucleotidase: PMYSY11_2693; 5'/3'-nucleotidase: umpG.
Pyridoxal <=> Pyridoxamine. Pyridoxamine + H2O + Oxygen <=> Pyridoxal + Ammonia + Hydrogen peroxide (R01710, EC 1.4.3.5). Catalysed by pyridoxamine 5'-phosphate oxidase: pdxH.
Pyridoxal <=> Pyridoxine. Pyridoxine + Oxygen <=> Pyridoxal + Hydrogen peroxide (R01711, EC 1.4.3.5). Catalysed by pyridoxamine 5'-phosphate oxidase: pdxH.
(R)-S-Lactoylglutathione <=> (R)-Lactate. (R)-S-Lactoylglutathione + H2O <=> Glutathione + (R)-Lactate (R01736, EC 3.1.2.6). Catalysed by hydroxyacylglutathione hydrolase: PMYSY11_0844, gloB (PMYSY11_2499).
2-Keto-D-gluconic acid <=> D-Gluconic acid. D-Gluconic acid + FAD <=> 2-Keto-D-gluconic acid + FADH2 (R01741, EC 1.1.99.3). Catalysed by gluconate 2-dehydrogenase (acceptor) , cytochrome c subunit: adhB (PMYSY11_0632).
O-Acetyl-L-homoserine <=> L-Homoserine. Acetyl-CoA + L-Homoserine <=> CoA + O-Acetyl-L-homoserine (R01776, EC 2.3.1.31). Catalysed by homoserine O-acetyltransferase/O-succinyltransferase: metXS.
Quinate <=> 3-Dehydroquinate. Quinate + NAD+ <=> 3-Dehydroquinate + NADH + H+ (R01872, EC 1.1.1.24). Catalysed by quinate/shikimate dehydrogenase (NAD+): aroE.
Quinate <=> 3-Dehydroquinate. Quinate + PQQ <=> PQQH2 + 3-Dehydroquinate (R01873, EC 1.1.5.8). Catalysed by quinate dehydrogenase (quinone): quiA.
Imidazole-4-acetaldehyde <=> Imidazole-4-acetate. Imidazole-4-acetaldehyde + NAD+ + H2O <=> Imidazole-4-acetate + NADH + H+ (R04065, EC 1.2.1.3). Catalysed by aldehyde dehydrogenase (NAD+): PMYSY11_2128.
(S)-Lactaldehyde <=> (S)-Lactate. (S)-Lactaldehyde + NAD+ + H2O <=> (S)-Lactate + NADH + H+ (R01446, EC 1.2.1.22). Catalysed by lactaldehyde dehydrogenase / glycolaldehyde dehydrogenase: aldA.
Nicotinamide-beta-riboside <=> Nicotinamide D-ribonucleotide. Nicotinamide D-ribonucleotide + H2O <=> Nicotinamide-beta-riboside + Orthophosphate (R02323, EC 3.1.3.5). Catalysed by 5'-nucleotidase: PMYSY11_2693; 5'/3'-nucleotidase: umpG.
Nicotinamide D-ribonucleotide <=> NAD+. NAD+ + H2O <=> AMP + Nicotinamide D-ribonucleotide (R00103, EC 3.6.1.22, 3.6.1.9). Catalysed by NAD+ diphosphatase: nudC; nucleoside triphosphate diphosphatase: mazG.
Nicotinamide D-ribonucleotide <=> NAD+. ATP + Nicotinamide D-ribonucleotide <=> Diphosphate + NAD+ (R00137, EC 2.7.7.18). Catalysed by nicotinate-nucleotide adenylyltransferase: nadD.
Nicotinamide D-ribonucleotide <=> Nicotinate D-ribonucleotide. Nicotinamide D-ribonucleotide + H2O <=> Nicotinate D-ribonucleotide + Ammonia (R02322, EC 3.5.1.42). Catalysed by nicotinamide-nucleotide amidase: pncC (PMYSY11_1301).
Deoxyuridine <=> dUMP. dUMP + H2O <=> Deoxyuridine + Orthophosphate (R02102, EC 3.1.3.5). Catalysed by 5'-nucleotidase: PMYSY11_2693; 5'/3'-nucleotidase: umpG.
(R)-Lactaldehyde <=> Methylglyoxal. (R)-Lactaldehyde + NAD+ <=> Methylglyoxal + NADH + H+ (R02527, EC 1.1.1.79). Catalysed by glyoxylate/hydroxypyruvate reductase: ghrA.
(R)-S-Lactoylglutathione <=> Methylglyoxal. (R)-S-Lactoylglutathione <=> Glutathione + Methylglyoxal (R02530, EC 4.4.1.5). Catalysed by lactoylglutathione lyase: gloA (PMYSY11_2825), PMYSY11_3101.
beta-D-Fructose 6-phosphate <=> alpha-D-Glucose 6-phosphate. alpha-D-Glucose 6-phosphate <=> beta-D-Fructose 6-phosphate (R02740, EC 5.3.1.9). Catalysed by glucose-6-phosphate isomerase: pgi.
3-Oxoacyl-[acyl-carrier protein] <=> (3R)-3-Hydroxyacyl-[acyl-carrier protein]. (3R)-3-Hydroxyacyl-[acyl-carrier protein] + NADP+ <=> 3-Oxoacyl-[acyl-carrier protein] + NADPH + H+ (R02767, EC 1.1.1.100). Catalysed by 3-oxoacyl-[acyl-carrier protein] reductase: fabG, PMYSY11_2233.
(3R)-3-Hydroxyacyl-[acyl-carrier protein] <=> trans-2,3-Dehydroacyl-[acyl-carrier protein]. (3R)-3-Hydroxyacyl-[acyl-carrier protein] <=> trans-2,3-Dehydroacyl-[acyl-carrier protein] + H2O (R10208, EC 4.2.1.59). Catalysed by 3-hydroxyacyl-[acyl-carrier protein] dehydratase / trans-2-decenoyl-[acyl-carrier protein] isomerase: fabA; 3-hydroxyacyl-[acyl-carrier-protein] dehydratase: fabZ.
UDP-N-acetylmuramoyl-L-alanine <=> UDP-N-acetylmuramoyl-L-alanyl-D-glutamate. ATP + UDP-N-acetylmuramoyl-L-alanine + D-Glutamate <=> ADP + Orthophosphate + UDP-N-acetylmuramoyl-L-alanyl-D-glutamate (R02783, EC 6.3.2.9). Catalysed by UDP-N-acetylmuramoylalanine--D-glutamate ligase: murD (PMYSY11_1116).
UDP-N-acetylmuramoyl-L-alanyl-gamma-D-glutamyl-L-lysine <=> UDPMurNAc(oyl-L-Ala-D-gamma-Glu-L-Lys-D-Ala-D-Ala). ATP + UDP-N-acetylmuramoyl-L-alanyl-gamma-D-glutamyl-L-lysine + D-Alanyl-D-alanine <=> ADP + Orthophosphate + UDPMurNAc(oyl-L-Ala-D-gamma-Glu-L-Lys-D-Ala-D-Ala) (R04573, EC 6.3.2.10). Catalysed by UDP-N-acetylmuramoyl-tripeptide--D-alanyl-D-alanine ligase: murF.
UDPMurNAc(oyl-L-Ala-D-gamma-Glu-L-Lys-D-Ala-D-Ala) <=> MurAc(oyl-L-Ala-D-gamma-Glu-L-Lys-D-Ala-D-Ala)-diphospho-undecaprenol. UDPMurNAc(oyl-L-Ala-D-gamma-Glu-L-Lys-D-Ala-D-Ala) + di-trans,poly-cis-Undecaprenyl phosphate <=> UMP + MurAc(oyl-L-Ala-D-gamma-Glu-L-Lys-D-Ala-D-Ala)-diphospho-undecaprenol (R05629, EC 2.7.8.13). Catalysed by phospho-N-acetylmuramoyl-pentapeptide-transferase: mraY.
MurAc(oyl-L-Ala-D-gamma-Glu-L-Lys-D-Ala-D-Ala)-diphospho-undecaprenol <=> Undecaprenyl-diphospho-N-acetylmuramoyl-(N-acetylglucosamine)-L-alanyl-gamma-D-glutamyl-L-lysyl-D-alanyl-D-alanine. MurAc(oyl-L-Ala-D-gamma-Glu-L-Lys-D-Ala-D-Ala)-diphospho-undecaprenol + UDP-N-acetyl-alpha-D-glucosamine <=> Undecaprenyl-diphospho-N-acetylmuramoyl-(N-acetylglucosamine)-L-alanyl-gamma-D-glutamyl-L-lysyl-D-alanyl-D-alanine + UDP (R05662, EC 2.4.1.227). Catalysed by UDP-N-acetylglucosamine--N-acetylmuramyl-(pentapeptide) pyrophosphoryl-undecaprenol N-acetylglucosamine transferase: murG.
XTP <=> Xanthosine 5'-phosphate. XTP + H2O <=> Xanthosine 5'-phosphate + Diphosphate (R02720, EC 3.6.1.66). Catalysed by XTP/dITP diphosphohydrolase: rdgB.
Pantetheine <=> Pantetheine 4'-phosphate. ATP + Pantetheine <=> ADP + Pantetheine 4'-phosphate (R02971, EC 2.7.1.33). Catalysed by type III pantothenate kinase: coaX.
UDP-N-acetylmuramoyl-L-alanine <=> UDP-N-acetylmuramate. ATP + UDP-N-acetylmuramate + L-Alanine <=> ADP + Orthophosphate + UDP-N-acetylmuramoyl-L-alanine (R03193, EC 6.3.2.8). Catalysed by UDP-N-acetylmuramate--alanine ligase: murC (PMYSY11_1119).
4-Trimethylammoniobutanal <=> 4-Trimethylammoniobutanoate. 4-Trimethylammoniobutanal + NAD+ + H2O <=> 4-Trimethylammoniobutanoate + NADH + H+ (R03283, EC 1.2.1.3). Catalysed by aldehyde dehydrogenase (NAD+): PMYSY11_2128.
4-Trimethylammoniobutanoate <=> Carnitine. 4-Trimethylammoniobutanoate + 2-Oxoglutarate + Oxygen <=> Carnitine + Succinate + CO2 (R02397, EC 1.14.11.1). Catalysed by gamma-butyrobetaine dioxygenase: PMYSY11_3768, PMYSY11_3769.
2-Carboxy-2,5-dihydro-5-oxofuran-2-acetate <=> 3-Carboxy-cis,cis-muconate (R03307, EC 5.5.1.2). Catalysed by 3-carboxy-cis,cis-muconate cycloisomerase: pcaB (PMYSY11_2189).
3-Carboxy-cis,cis-muconate <=> 3,4-Dihydroxybenzoate. 3,4-Dihydroxybenzoate + Oxygen <=> 3-Carboxy-cis,cis-muconate (R01631, EC 1.13.11.3). Catalysed by protocatechuate 3,4-dioxygenase, alpha subunit: pcaG (PMYSY11_2181); protocatechuate 3,4-dioxygenase, beta subunit: pcaH (PMYSY11_2180), PMYSY11_3956.
1-(1-Alkenyl)-sn-glycero-3-phosphoethanolamine <=> sn-Glycero-3-phosphoethanolamine. 1-(1-Alkenyl)-sn-glycero-3-phosphoethanolamine + H2O <=> Aldehyde + sn-Glycero-3-phosphoethanolamine (R03415, EC 3.3.2.2). Catalysed by alkenylglycerophosphocholine hydrolase: PMYSY11_1452.
2-Carboxy-2,5-dihydro-5-oxofuran-2-acetate <=> 2-Oxo-2,3-dihydrofuran-5-acetate. 2-Carboxy-2,5-dihydro-5-oxofuran-2-acetate <=> 2-Oxo-2,3-dihydrofuran-5-acetate + CO2 (R03470, EC 4.1.1.44). Catalysed by 4-carboxymuconolactone decarboxylase: pcaC (PMYSY11_2191), pcaC (PMYSY11_3735).
3'-AMP <=> Adenosine. 3'-AMP + H2O <=> Adenosine + Orthophosphate (R01562, EC 3.1.3.6). Catalysed by 5'/3'-nucleotidase: umpG.
3'-UMP <=> Uridine. 3'-UMP + H2O <=> Uridine + Orthophosphate (R01877, EC 3.1.3.6). Catalysed by 5'/3'-nucleotidase: umpG.
Carbamate <=> Carbamoyl phosphate. ATP + Carbamate <=> ADP + Carbamoyl phosphate (R01395, EC 2.7.2.2, 6.3.5.5). Catalysed by carbamate kinase: ybcF; carbamoyl-phosphate synthase large subunit: carB; carbamoyl-phosphate synthase small subunit: carA.
Hydrogen selenide <=> Selenophosphoric acid. ATP + Hydrogen selenide + H2O <=> AMP + Selenophosphoric acid + Orthophosphate (R03595, EC 2.7.9.3). Catalysed by selenide, water dikinase: selD (PMYSY11_2722).
Selenophosphoric acid <=> L-Selenocysteinyl-tRNA(Sec). L-Seryl-tRNA(Sec) + Selenophosphoric acid <=> L-Selenocysteinyl-tRNA(Sec) + Orthophosphate (R08219, EC 2.9.1.1). Catalysed by L-seryl-tRNA(Ser) seleniumtransferase: selA (PMYSY11_0508).
Glutaminyl-tRNA <=> L-Glutamine. ATP + L-Glutamine + tRNA(Gln) <=> AMP + Diphosphate + Glutaminyl-tRNA (R03652, EC 6.1.1.18). Catalysed by glutaminyl-tRNA synthetase: glnS (PMYSY11_2524).
Phylloquinone <=> Phylloquinol. Phylloquinone + NADH + H+ <=> Phylloquinol + NAD+ (R03816, EC 1.6.5.2). Catalysed by NAD(P)H dehydrogenase (quinone): PMYSY11_1492.
Glutaminyl-tRNA <=> L-Glutamyl-tRNA(Gln). Glutaminyl-tRNA + L-Glutamate + Orthophosphate + ADP <=> L-Glutamyl-tRNA(Gln) + L-Glutamine + ATP + H2O (R03905, EC 6.3.5.7). Catalysed by aspartyl-tRNA(Asn)/glutamyl-tRNA(Gln) amidotransferase subunit A: gatA (PMYSY11_3731); aspartyl-tRNA(Asn)/glutamyl-tRNA(Gln) amidotransferase subunit B: gatB (PMYSY11_3732).
3'-CMP <=> Cytidine. 3'-CMP + H2O <=> Cytidine + Orthophosphate (R02370, EC 3.1.3.6). Catalysed by 5'/3'-nucleotidase: umpG.
2-Hydroxyglutarate <=> 2-Hydroxyglutaryl-CoA. Acetyl-CoA + 2-Hydroxyglutarate <=> Acetate + 2-Hydroxyglutaryl-CoA (R04000, EC 2.8.3.12). Catalysed by glutaconate CoA-transferase, subunit A: catI (PMYSY11_2186); glutaconate CoA-transferase, subunit B: catJ (PMYSY11_2187).
3-Hydroxyisovaleryl-CoA <=> 3-Methylcrotonyl-CoA. 3-Hydroxyisovaleryl-CoA <=> 3-Methylcrotonyl-CoA + H2O (R04137, EC 4.2.1.17). Catalysed by enoyl-CoA hydratase: paaF, fadB; 3-hydroxyacyl-CoA dehydrogenase / enoyl-CoA hydratase / 3-hydroxybutyryl-CoA epimerase: PMYSY11_2645; 3-hydroxyacyl-CoA dehydrogenase / enoyl-CoA hydratase / 3-hydroxybutyryl-CoA epimerase / enoyl-CoA isomerase: fadB.
(2S,3S)-3-Hydroxy-2-methylbutanoyl-CoA <=> 2-Methylacetoacetyl-CoA. (2S,3S)-3-Hydroxy-2-methylbutanoyl-CoA + NAD+ <=> 2-Methylacetoacetyl-CoA + NADH + H+ (R04203, EC 1.1.1.35). Catalysed by 3-hydroxyacyl-CoA dehydrogenase / enoyl-CoA hydratase / 3-hydroxybutyryl-CoA epimerase: PMYSY11_2645; 3-hydroxyacyl-CoA dehydrogenase / enoyl-CoA hydratase / 3-hydroxybutyryl-CoA epimerase / enoyl-CoA isomerase: fadB.
(2S,3S)-3-Hydroxy-2-methylbutanoyl-CoA <=> 2-Methylbut-2-enoyl-CoA. (2S,3S)-3-Hydroxy-2-methylbutanoyl-CoA <=> 2-Methylbut-2-enoyl-CoA + H2O (R04204, EC 4.2.1.17). Catalysed by enoyl-CoA hydratase: paaF, fadB; 3-hydroxyacyl-CoA dehydrogenase / enoyl-CoA hydratase / 3-hydroxybutyryl-CoA epimerase: PMYSY11_2645; 3-hydroxyacyl-CoA dehydrogenase / enoyl-CoA hydratase / 3-hydroxybutyryl-CoA epimerase / enoyl-CoA isomerase: fadB.
2-Methylbut-2-enoyl-CoA <=> (S)-2-Methylbutanoyl-CoA. (S)-2-Methylbutanoyl-CoA + Acceptor <=> 2-Methylbut-2-enoyl-CoA + Reduced acceptor (R03172, EC 1.3.8.1, 1.3.8.7). Catalysed by butyryl-CoA dehydrogenase: acdA; acyl-CoA dehydrogenase: PMYSY11_1934, PMYSY11_2071, PMYSY11_2250.
Cortolone <=> Tetrahydrocortisone. Cortolone + NAD+ <=> Tetrahydrocortisone + NADH + H+ (R04831, EC 1.1.1.53). Catalysed by 3alpha(or 20beta)-hydroxysteroid dehydrogenase: fabG (PMYSY11_2429).
Cortol <=> Urocortisol. Cortol + NAD+ <=> Urocortisol + NADH + H+ (R04834, EC 1.1.1.53). Catalysed by 3alpha(or 20beta)-hydroxysteroid dehydrogenase: fabG.
Pregnanediol <=> Pregnanolone. Pregnanediol + NAD+ <=> Pregnanolone + NADH + H+ (R04847, EC 1.1.1.53). Catalysed by 3alpha(or 20beta)-hydroxysteroid dehydrogenase: fabG.
5-Hydroxyindoleacetaldehyde <=> 5-Hydroxyindoleacetate. 5-Hydroxyindoleacetaldehyde + NAD+ + H2O <=> 5-Hydroxyindoleacetate + H+ + NADH (R04903, EC 1.2.1.3). Catalysed by aldehyde dehydrogenase (NAD+): PMYSY11_2128.
Selenohomocysteine <=> L-Selenomethionine. Selenohomocysteine + 5-Methyltetrahydropteroyltri-L-glutamate <=> L-Selenomethionine + Tetrahydropteroyltri-L-glutamate (R09365, EC 2.1.1.13, 2.1.1.14). Catalysed by 5-methyltetrahydrofolate--homocysteine methyltransferase: metH; 5-methyltetrahydropteroyltriglutamate--homocysteine methyltransferase: metE.
L-Selenomethionine <=> Selenomethionyl-tRNA(Met). ATP + L-Selenomethionine + tRNA(Met) <=> AMP + Diphosphate + Selenomethionyl-tRNA(Met) (R04773, EC 6.1.1.10). Catalysed by methionyl-tRNA synthetase: metG (PMYSY11_3089).
Guanosine 3'-phosphate <=> Guanosine. Guanosine 3'-phosphate + H2O <=> Guanosine + Orthophosphate (R02148, EC 3.1.3.6). Catalysed by 5'/3'-nucleotidase: umpG.
trans-3-Chloroacrylic acid <=> trans-3-Chloroallyl aldehyde. trans-3-Chloroallyl aldehyde + H2O <=> trans-3-Chloroacrylic acid + 2 H+ (R05237, EC 1.2.1.3). Catalysed by aldehyde dehydrogenase (NAD+): PMYSY11_2128.
trans-3-Chloroallyl aldehyde <=> trans-3-Chloro-2-propene-1-ol. trans-3-Chloro-2-propene-1-ol + NAD+ <=> trans-3-Chloroallyl aldehyde + NADH + H+ (R05233, EC 1.1.1.1). Catalysed by S-(hydroxymethyl)glutathione dehydrogenase / alcohol dehydrogenase: frmA; alcohol dehydrogenase, propanol-preferring: adh.
trans-3-Chloro-2-propene-1-ol <=> trans-1,3-Dichloropropene. trans-1,3-Dichloropropene + H2O <=> trans-3-Chloro-2-propene-1-ol + Hydrochloric acid (R05367, EC 3.8.1.5). Catalysed by haloalkane dehalogenase: dhmA (PMYSY11_0981).
cis-3-Chloroacrylic acid <=> cis-3-Chloroallyl aldehyde. cis-3-Chloroallyl aldehyde + H2O <=> cis-3-Chloroacrylic acid + 2 H+ (R05238, EC 1.2.1.3). Catalysed by aldehyde dehydrogenase (NAD+): PMYSY11_2128.
cis-3-Chloroallyl aldehyde <=> cis-3-Chloro-2-propene-1-ol. cis-3-Chloro-2-propene-1-ol + NAD+ <=> cis-3-Chloroallyl aldehyde + NADH + H+ (R05234, EC 1.1.1.1). Catalysed by S-(hydroxymethyl)glutathione dehydrogenase / alcohol dehydrogenase: frmA; alcohol dehydrogenase, propanol-preferring: adh.
cis-3-Chloro-2-propene-1-ol <=> cis-1,3-Dichloropropene. cis-1,3-Dichloropropene + H2O <=> cis-3-Chloro-2-propene-1-ol + Hydrochloric acid (R05368, EC 3.8.1.5). Catalysed by haloalkane dehalogenase: dhmA.
Chloroacetic acid <=> Chloroacetaldehyde. Chloroacetaldehyde + NAD+ + H2O <=> Chloroacetic acid + NADH + H+ (R05286, EC 1.2.1.3). Catalysed by aldehyde dehydrogenase (NAD+): PMYSY11_2128.
2-Chloroethanol <=> 1,2-Dichloroethane. 1,2-Dichloroethane + H2O <=> 2-Chloroethanol + Hydrochloric acid (R05284, EC 3.8.1.5). Catalysed by haloalkane dehalogenase: dhmA.
Chloroacetic acid <=> Glycolate. Chloroacetic acid + H2O <=> Glycolate + Hydrochloric acid (R05287, EC 3.8.1.2). Catalysed by 2-haloacid dehalogenase: PMYSY11_0378.
Adipyl-CoA <=> 5-Carboxy-2-pentenoyl-CoA. Adipyl-CoA + FAD <=> 5-Carboxy-2-pentenoyl-CoA + FADH2 (R06943, EC 1.3.99.-). Catalysed by acyl-CoA dehydrogenase: carC (PMYSY11_0787).
cis-2-Chloro-4-carboxymethylenebut-2-en-1,4-olide <=> 2-Chloromaleylacetate. cis-2-Chloro-4-carboxymethylenebut-2-en-1,4-olide + H2O <=> 2-Chloromaleylacetate (R05511, EC 3.1.1.45). Catalysed by carboxymethylenebutenolidase: PMYSY11_4112.
D-Galactarate <=> 5-Dehydro-4-deoxy-D-glucarate. D-Galactarate <=> 5-Dehydro-4-deoxy-D-glucarate + H2O (R05608, EC 4.2.1.42). Catalysed by galactarate dehydratase: garD (PMYSY11_1254); L-talarate/galactarate dehydratase: PMYSY11_1234.
L-Allothreonine <=> Glycine. L-Allothreonine <=> Glycine + Acetaldehyde (R06171, EC 4.1.2.48). Catalysed by threonine aldolase: ltaE.
4-Fluoromuconolactone <=> 2-Maleylacetate. 4-Fluoromuconolactone + H2O <=> 2-Maleylacetate + Hydrofluoric acid (R08121, EC 3.1.1.45). Catalysed by carboxymethylenebutenolidase: PMYSY11_4112.
Ethanol <=> Acetaldehyde. Ethanol + Ubiquinone <=> Acetaldehyde + Ubiquinol (R09479, EC 1.1.5.5). Catalysed by alcohol dehydrogenase (quinone), cytochrome c subunit: adhB.
(S)-2-Aminobutanoate <=> 2-Oxobutanoate. (S)-2-Aminobutanoate + 2-Oxoglutarate <=> 2-Oxobutanoate + L-Glutamate (R10991, EC 2.6.1.42). Catalysed by branched-chain amino acid aminotransferase: ilvE.
(S)-2-Aminobutanoate <=> gamma-L-Glutamyl-L-2-aminobutyrate. ATP + L-Glutamate + (S)-2-Aminobutanoate <=> ADP + Orthophosphate + gamma-L-Glutamyl-L-2-aminobutyrate (R10993, EC 6.3.2.2). Catalysed by glutamate---cysteine ligase: gshA.
gamma-L-Glutamyl-L-2-aminobutyrate <=> Ophthalmate. ATP + gamma-L-Glutamyl-L-2-aminobutyrate + Glycine <=> ADP + Orthophosphate + Ophthalmate (R10994, EC 6.3.2.3). Catalysed by glutathione synthase: gshB.
H. pylori KDO2-lipid IVA <=> Stearoyl-KDO2-lipid IVA. Octadecanoyl-[acyl-carrier protein] + H. pylori KDO2-lipid IVA <=> Stearoyl-KDO2-lipid IVA + Acyl-carrier protein (R12193, EC 2.3.1.-). Catalysed by Kdo2-lipid IVA lauroyltransferase/acyltransferase: PMYSY11_0015, lpxL.
Acyl-[acyl-carrier protein] <=> Acyl phosphate. Acyl-[acyl-carrier protein] + Orthophosphate <=> Acyl phosphate + Acyl-carrier protein (R12240, EC 2.3.1.274). Catalysed by phosphate acyltransferase: plsX (PMYSY11_1995).
Acyl-[acyl-carrier protein] + Malonyl-[acyl-carrier protein] <=> 3-Oxoacyl-[acyl-carrier protein] + CO2 + Acyl-carrier protein (R02768, EC 2.3.1.179, 2.3.1.41). Catalysed by 3-oxoacyl-[acyl-carrier-protein] synthase I: fabB, PMYSY11_4108; 3-oxoacyl-[acyl-carrier-protein] synthase II: fabF, PMYSY11_4111.
1,3,4,6-Tetrachloro-1,4-cyclohexadiene + H2O <=> 2,4,5-Trichloro-2,5-cyclohexadiene-1-ol + Hydrochloric acid (R05369, EC 3.8.1.5). Catalysed by haloalkane dehalogenase: dhmA.
2,4,5-Trichloro-2,5-cyclohexadiene-1-ol + H2O <=> 2,5-Dichloro-2,5-cyclohexadiene-1,4-diol + Hydrochloric acid (R05370, EC 3.8.1.5). Catalysed by haloalkane dehalogenase: dhmA.

Other genes on the map
ccoN (PMYSY11_1260): Cbb3-type cytochrome c oxidase subunit CcoN1 [K00404; EC 7.1.1.9]
ccoN (PMYSY11_2083): Cbb3-type cytochrome c oxidase subunit CcoN1 [K00404; EC 7.1.1.9]
ccoP (PMYSY11_2080): cytochrome c oxidase cbb3-type subunit III [K00406]
PMYSY11_2081: Cytochrome c oxidase subunit CcoQ [K00407]
petA (PMYSY11_1099): Ubiquinol-cytochrome c reductase iron-sulfur subunit [K00411; EC 7.1.1.8]
petB (PMYSY11_1100): ubiquinol-cytochrome c reductase cytochrome b subunit [K00412]
petC (PMYSY11_1101): ubiquinol-cytochrome c reductase cytochrome c1 subunit [K00413]
PMYSY11_0230: Fatty acid desaturase [K00507; EC 1.14.19.1]
atpB (PMYSY11_4495): F-type H+-transporting ATPase subunit a [K02108]
atpF (PMYSY11_4493): F-type H+-transporting ATPase subunit b [K02109]
atpE (PMYSY11_4494): F-type H+-transporting ATPase subunit c [K02110]
atpA (PMYSY11_4491): ATP synthase F1 complex subunit alpha [K02111; EC 7.1.2.2, 7.2.2.1]
atpD (PMYSY11_4489): ATP synthase F1 complex subunit beta [K02112; EC 7.1.2.2, 7.2.2.1]
atpH (PMYSY11_4492): F-type H+-transporting ATPase subunit delta [K02113]
atpC (PMYSY11_4488): F-type H+-transporting ATPase subunit epsilon [K02114]
atpG (PMYSY11_4490): F-type H+-transporting ATPase subunit gamma [K02115]
ctaG (PMYSY11_0339): cytochrome c oxidase assembly protein subunit 11 [K02258]
ctaD (PMYSY11_0340): Cytochrome c oxidase subunit 1 [K02274; EC 7.1.1.9]
PMYSY11_0341: Cytochrome c oxidase polypeptide II [K02275; EC 7.1.1.9]
PMYSY11_0338: Cytochrome c oxidase polypeptide III [K02276; EC 7.1.1.9]
cyoC (PMYSY11_3574): cytochrome o ubiquinol oxidase subunit III [K02299]
cyoD (PMYSY11_3575): cytochrome o ubiquinol oxidase subunit IV [K02300]
waaC (PMYSY11_4072): ADP-heptose:LPS heptosyltransferase 1 [K02841; EC 2.4.99.23]
waaF (PMYSY11_4073): ADP-heptose--LPS heptosyltransferase 2 [K02843; EC 2.4.99.24]
waaG (PMYSY11_4071): UDP-glucose:(heptosyl)LPS alpha-1,3-glucosyltransferase [K02844; EC 2.4.1.-]
PMYSY11_4062: conserved membrane protein of unknown function [K02847; EC 2.4.99.26]
waaP (PMYSY11_4070): lipopolysaccharide core heptose (I) kinase [K02848; EC 2.7.1.235]
ftsI (PMYSY11_1112): peptidoglycan DD-transpeptidase FtsI [K03587; EC 3.4.16.4]
mtgA (PMYSY11_0430): Biosynthetic peptidoglycan transglycosylase [K03814; EC 2.4.99.28]
vanA (PMYSY11_2124): Vanillate O-demethylase oxygenase subunit [K03862; EC 1.14.13.82]
vanB (PMYSY11_1390): vanillate monooxygenase ferredoxin subunit [K03863]
vanB (PMYSY11_2125): vanillate monooxygenase ferredoxin subunit [K03863]
PMYSY11_2420: NADH dehydrogenase [K03885; EC 1.6.5.9]
ndh (PMYSY11_3806): NADH:quinone oxidoreductase II [K03885; EC 1.6.5.9]
mrcB (PMYSY11_3604): Penicillin-insensitive transglycosylase / Penicillin-sensitive transpeptidase [K05365; EC 2.4.99.28, 3.4.16.4]
mrcA (PMYSY11_4124): peptidoglycan glycosyltransferase/peptidoglycan DD-transpeptidase MrcA [K05366; EC 2.4.99.28, 3.4.16.4]
pbpC (PMYSY11_0499): peptidoglycan glycosyltransferase PbpC [K05367; EC 2.4.99.28]
mrdA (PMYSY11_3537): peptidoglycan DD-transpeptidase MrdA [K05515; EC 3.4.16.4]
dacC (PMYSY11_3533): D-alanyl-D-alanine carboxypeptidase DacC [K07258; EC 3.4.16.4]
PMYSY11_2879: D-alanyl-D-alanine carboxypeptidase [K07259; EC 3.4.16.4, 3.4.21.-]
PMYSY11_0262: Fumarylacetoacetate hydrolase family protein [K29029; EC 5.3.2.2]

Modules complete in this genome
Valine/isoleucine biosynthesis, pyruvate => valine / 2-oxobutanoate => isoleucine (M00019)
Serine biosynthesis, glycerate-3P => serine (M00020)
Cysteine biosynthesis, serine => cysteine (M00021)
Shikimate pathway, phosphoenolpyruvate + erythrose-4P => chorismate (M00022)
Tryptophan biosynthesis, chorismate => tryptophan (M00023)
Phenylalanine biosynthesis, chorismate => phenylpyruvate => phenylalanine (M00024)
Riboflavin biosynthesis, plants and bacteria, GTP => riboflavin/FMN/FAD (M00125)
Tetrahydrofolate biosynthesis, GTP => THF (M00126)
Histidine biosynthesis, PRPP => histidine (M00026)
Pyrimidine degradation, uracil => beta-alanine, thymine => 3-aminoisobutanoate (M00046)
De novo purine biosynthesis, PRPP + glutamine => IMP (M00048)
Adenine ribonucleotide biosynthesis, IMP => ADP,ATP (M00049)
Guanine ribonucleotide biosynthesis, IMP => GDP,GTP (M00050)
Pyrimidine ribonucleotide biosynthesis, UMP => UDP/UTP,CDP/CTP (M00052)
Cytochrome c oxidase, cbb3-type (M00156)
Deoxyribonucleotide biosynthesis, ADP/GDP/CDP/UDP => dATP/dGTP/dCTP/dUTP (M00053)
Methionine salvage pathway (M00034)
Leucine degradation, leucine => acetoacetate + acetyl-CoA (M00036)
Tyrosine biosynthesis, chorismate => arogenate => tyrosine (M00040)
beta-Oxidation, acyl-CoA synthesis (M00086)
Polyamine biosynthesis, arginine => agmatine => putrescine => spermidine (M00133)
CMP-KDO biosynthesis, ribulose-5P => CMP-KDO (M00063)
Tyrosine degradation, tyrosine => homogentisate (M00044)
NADH:quinone oxidoreductase, prokaryotes (M00144)
Succinate dehydrogenase, prokaryotes (M00149)
Citrate cycle, first carbon oxidation, oxaloacetate => 2-oxoglutarate (M00010)
Citrate cycle, second carbon oxidation, 2-oxoglutarate => oxaloacetate (M00011)
Glycolysis, core module involving three-carbon compounds (M00002)
Gluconeogenesis, oxaloacetate => fructose-6P (M00003)
PRPP biosynthesis, ribose-5P => PRPP (M00005)
NAD biosynthesis, aspartate => quinolinate => NAD (M00115)
Ubiquinone biosynthesis, prokaryotes, chorismate (+ polyprenyl-PP) => ubiquinol (M00117)
Glutathione biosynthesis, glutamate => glutathione (M00118)
Pentose phosphate pathway, non-oxidative phase, fructose-6P => ribose-5P (M00007)
Entner-Doudoroff pathway, glucose-6P => glyceraldehyde-3P + pyruvate (M00008)
Citrate cycle (TCA cycle, Krebs cycle) (M00009)
Proline biosynthesis, glutamate => proline (M00015)
Lysine biosynthesis, succinyl-DAP pathway, aspartate => lysine (M00016)
Threonine biosynthesis, aspartate => homoserine => threonine (M00018)
Coenzyme A biosynthesis, pantothenate => CoA (M00120)
Heme biosynthesis, plants and bacteria, glutamate => heme (M00121)
Cobalamin biosynthesis, cobyrinate a,c-diamide => cobalamin (M00122)
Biotin biosynthesis, pimeloyl-ACP/CoA => biotin (M00123)
Pyridoxal phosphate biosynthesis, erythrose-4P => pyridoxal-P (M00124)
Assimilatory sulfate reduction, sulfate => H2S (M00176)
Cytochrome bc1 complex respiratory unit (M00151)
Cytochrome c oxidase, prokaryotes (M00155)
UDP-Glc biosynthesis, Glc => UDP-Glc (M00549)
Betaine biosynthesis, choline => betaine (M00555)
Glycine cleavage system (M00621)
Cytochrome o ubiquinol oxidase (M00417)
Assimilatory nitrate reduction, nitrate => ammonia (M00531)
Dissimilatory nitrate reduction, nitrate => ammonia (M00530)
Isoleucine biosynthesis, threonine => 2-oxobutanoate => isoleucine (M00570)
Pimeloyl-ACP biosynthesis, BioC-BioH pathway, malonyl-ACP => pimeloyl-ACP (M00572)
F-type ATPase, prokaryotes and chloroplasts (M00157)
Phosphate acetyltransferase-acetate kinase pathway, acetyl-CoA => acetate (M00579)
Leucine biosynthesis, 2-oxoisovalerate => 2-oxoisocaproate (M00432)
Fatty acid biosynthesis, initiation (M00082)
Fatty acid biosynthesis, elongation (M00083)
Pyruvate oxidation, pyruvate => acetyl-CoA (M00307)
beta-Oxidation (M00087)
Phosphatidylethanolamine (PE) biosynthesis, PA => PS => PE (M00093)
Arginine biosynthesis, ornithine => arginine (M00844)
Siroheme biosynthesis, glutamyl-tRNA => siroheme (M00846)
dTDP-L-Rha biosynthesis, Glc-1P => dTDP-L-Rha (M00793)
Arginine succinyltransferase pathway, arginine => glutamate (M00879)
Lipoic acid biosynthesis, plants and bacteria, octanoyl-ACP => dihydrolipoyl-E2/H (M00881)
Molybdenum cofactor biosynthesis, GTP => molybdenum cofactor (M00880)
Pyrimidine deoxyribonucleotide biosynthesis, UDP => dTTP (M00938)
Betaine degradation, bacteria, betaine => pyruvate (M00975)
UDP-L-FucNAc biosynthesis, UDP-GlcNAc => UDP-L-FucNAc (M00923)
Proline degradation, proline => glutamate (M00970)
Guanine ribonucleotide degradation, GMP => Urate (M00959)
UDP-GlcNAc biosynthesis, prokaryotes, Fru-6P => UDP-GlcNAc (M00909)
Adenine ribonucleotide degradation, AMP => Urate (M00958)
Ectoine degradation, ectoine => aspartate (M00919)
UDP-MurNAc biosynthesis, Fru-6P => UDP-MurNAc (M00995)
PreQ1 biosynthesis, GTP => 7-Aminomethyl-7-deazaguanine (M00988)
UDP-MurNAc biosynthesis, anhMurNAc => UDP-MurNAc (M00996)
Methylcitrate cycle (M00982)
GDP-Man biosynthesis, Fru-6P => GDP-Man (M01000)
